One subsystem of KBase model GCF_000265465.1, a genome-scale metabolic model of Ornithobacterium rhinotracheale DSM 15997: 3 reactions and 3 genes.
The model file names no subsystems; reactions are grouped by the subsystem or pathway that their identifiers have in BiGG, VMH, KEGG or MetaCyc, so a group may be only a fragment of its pathway.

1. 3-Hydroxypropionyl-CoA hydro-lyase, EC 4.2.1.116, 4.2.1.17
   3-Hydroxypropanoyl-CoA <-> H2O + Acrylyl-CoA  (cytosol)
   Genes: ORNRH_RS03125

2. L-aspartate 1-carboxy-lyase (beta-alanine-forming), EC 4.1.1.11, 4.1.1.15
   L-Aspartate + H+ -> CO2 + beta-Alanine  (cytosol)
   Genes: panD

3. (R)-Pantoate:beta-alanine ligase (AMP-forming), EC 6.3.2.1
   ATP + beta-Alanine + Pantoate -> PPi + AMP + 2 H+ + PAN  (cytosol)
   Genes: panC

Genes: ORNRH_RS03125, panD, panC

Subsystem: beta-Alanine metabolism